Folate biosynthesis - Arthrobacter sp. ATA002
KEGG pathway arta00790
Organism: Arthrobacter sp. ATA002 (Prokaryotes > Bacteria > Actinomycetota > Arthrobacter)
The steps and any description are KEGG's general ones. This genome's genes are matched to them by orthology.
Only part of this genome's gene assignments is listed here.
Class: Metabolism > Metabolism of cofactors and vitamins

[Reactions]
- GTP => Formamidopyrimidine nucleoside triphosphate. GTP + H2O <=> Formamidopyrimidine nucleoside triphosphate (R00428, EC 3.5.4.16). Catalysed by GTP cyclohydrolase IA: folE (OL239_00655).
- Formamidopyrimidine nucleoside triphosphate => 2,5-Diaminopyrimidine nucleoside triphosphate. Formamidopyrimidine nucleoside triphosphate + H2O <=> 2,5-Diaminopyrimidine nucleoside triphosphate + Formate (R05046, EC 3.5.4.16). Catalysed by GTP cyclohydrolase IA: folE.
- 2,5-Diaminopyrimidine nucleoside triphosphate <=> 2,5-Diamino-6-(5'-triphosphoryl-3',4'-trihydroxy-2'-oxopentyl)-amino-4-oxopyrimidine (R05048, EC 3.5.4.16). Catalysed by GTP cyclohydrolase IA: folE.
- 2,5-Diamino-6-(5'-triphosphoryl-3',4'-trihydroxy-2'-oxopentyl)-amino-4-oxopyrimidine => 7,8-Dihydroneopterin 3'-triphosphate. 7,8-Dihydroneopterin 3'-triphosphate + H2O <=> 2,5-Diamino-6-(5'-triphosphoryl-3',4'-trihydroxy-2'-oxopentyl)-amino-4-oxopyrimidine (R04639, EC 3.5.4.16). Catalysed by GTP cyclohydrolase IA: folE.
- 7,8-Dihydroneopterin => 6-(Hydroxymethyl)-7,8-dihydropterin. 7,8-Dihydroneopterin <=> Glycolaldehyde + 6-(Hydroxymethyl)-7,8-dihydropterin (R03504, EC 4.1.2.25). Catalysed by 7,8-dihydroneopterin aldolase/epimerase/oxygenase: folB (OL239_00645).
- 6-(Hydroxymethyl)-7,8-dihydropterin => Dihydropteroate. 6-(Hydroxymethyl)-7,8-dihydropterin + 4-Aminobenzoate <=> Dihydropteroate + H2O (R03066, EC 2.5.1.15). Catalysed by dihydropteroate synthase: folP (OL239_00650).
- 6-Hydroxymethyl-7,8-dihydropterin diphosphate => Dihydropteroate. 6-Hydroxymethyl-7,8-dihydropterin diphosphate + 4-Aminobenzoate <=> Diphosphate + Dihydropteroate (R03067, EC 2.5.1.15). Catalysed by dihydropteroate synthase: folP.
- GTP => 2,5-Diamino-6-(5-phospho-D-ribosylamino)pyrimidin-4(3H)-one. GTP + 4 H2O <=> Formate + 2,5-Diamino-6-(5-phospho-D-ribosylamino)pyrimidin-4(3H)-one + 2 Orthophosphate (R00425, EC 3.5.4.25). Catalysed by 3,4-dihydroxy 2-butanone 4-phosphate synthase / GTP cyclohydrolase II: ribB (OL239_12430).
- (8S)-3',8-Cyclo-7,8-dihydroguanosine 5'-triphosphate => Precursor Z. (8S)-3',8-Cyclo-7,8-dihydroguanosine 5'-triphosphate + H2O <=> Precursor Z + Diphosphate (R11372, EC 4.6.1.17). Catalysed by cyclic pyranopterin monophosphate synthase: moaC (OL239_14025).
- 7,8-Dihydroneopterin => 7,8-Dihydroxanthopterin. 7,8-Dihydroneopterin + Oxygen <=> 7,8-Dihydroxanthopterin + Formate + Glycolaldehyde (R11037, EC 1.13.11.81). Catalysed by 7,8-dihydroneopterin aldolase/epimerase/oxygenase: folB.
- 7,8-Dihydroneopterin <=> 7,8-Dihydromonapterin (R11073, EC 5.1.99.8). Catalysed by 7,8-dihydroneopterin aldolase/epimerase/oxygenase: folB.
- Chorismate => 4-Amino-4-deoxychorismate. Chorismate + L-Glutamine <=> 4-Amino-4-deoxychorismate + L-Glutamate (R01716, EC 2.6.1.85). Catalysed by para-aminobenzoate synthetase: pabB (OL239_03190).
- 4-Amino-4-deoxychorismate => 4-Aminobenzoate. 4-Amino-4-deoxychorismate <=> 4-Aminobenzoate + Pyruvate (R05553, EC 4.1.3.38). Catalysed by 4-amino-4-deoxychorismate lyase: OL239_03180.
